Cardiolipin Biosynthesis CL(14:1(11Z)/15:0/18:1(9Z)/25:1(11Z)) (SMP0008927, PW009785)

Organism: Saccharomyces cerevisiae
Category: Metabolite Pathway / Metabolic

Summary
The biosynthesis of cardiolipin (CL) begins in the endoplasmic reticulum. Glycerone phosphate interacts with an NADPH resulting in the release of NADP and glycerol 3-phosphate. Glycerol 3-phosphate reacts with glycerol-3-phosphate O-acyltransferase resulting in the release of 1-acyl-sn-glycerol 3-phosphate (lysophosphatidic acid or LysoPA). The resulting compound reacts with an acyl-CoA via lysophosphatidate acyltransferase, resulting in the release of a phosphatidic acid (PA or 1,2-diacyl-sn-glycerol 3-phosphate). Phosphatidic acid is transported to the mitochondrial outer membrane. Once in, it gets transported into the mitochondrial inner membrane. The phosphatidic acid reacts with cytidine triphosphate through a phosphatidate cytidyltransferase resulting in the release of a CDP-diacylglycerol (CDP-DG). The resulting compound reacts with a glycerol 3-phosphate through a CDP-diacylglycerol-glycerol-3-phosphate 3-phosphatidyltransferase resulting in the release of cytidine monophosphate and phosphatidylglycerophosphate (PGP). PGP reacts with phosphatidylglycerophosphatase GEP4 resulting in the release of phosphatidylglycerol (PG). PG reacts with a CDP-DG through a cardiolipin synthase resulting in the release of CL and cytidine monophosphate. Cardiolipin remodelling begins with the removal of an acyl chain to form 1-monolysocardiolipin (1-MLCL) via the lipase Cld1p. This is followed by the enzyme Taz1p transferring an acyl chain from a phospholipid (e.g. phosphatidylcholine) to reform cardiolipin.

Reactions
1. Hydrogen Ion + Glycerone phosphate + NADPH => NADP + Glycerol 3-phosphate
2. (2E)-Hexadecenoyl-CoA + Glycerol 3-phosphate => Coenzyme A + 1-palmitoylglycerol 3-phosphate; catalyst: Glycerol-3-phosphate O-acyltransferase (GPT2, SCT1)
3. Palmityl-CoA + 1-palmitoylglycerol 3-phosphate => Coenzyme A + PA(14:1(11Z)/15:0); catalyst: oleoyl-CoA: lysophosphatidate acyltransferase (LOA1, ALE1, TGL4, SLC1, TGL5)
4. Transport: PA(14:1(11Z)/15:0) [Mitochondrial Outer Membrane] => PA(14:1(11Z)/15:0) [Inner Membrane]; transporter: Ups1/Mdm35p heterodimer (UPS1, MDM35)
5. Transport: PA(14:1(11Z)/15:0) [Endoplasmic Reticulum] => PA(14:1(11Z)/15:0) [Mitochondrial Outer Membrane]; transporter: ERMES COMPLEX (MMM1, MDM12, MDM10, MDM34)
6. Cytidine triphosphate + Hydrogen Ion + PA(14:1(11Z)/15:0) => CDP-DG(14:1(11Z)/15:0) + Pyrophosphate; catalyst: Phosphatidate cytidylyltransferase (CDS1, TAM41); EC 2.7.7.41
7. CDP-DG(14:1(11Z)/15:0) + Glycerol 3-phosphate => Cytidine monophosphate + PGP(16:0/16:0) + Hydrogen Ion; catalyst: CDP-diacylglycerol--glycerol-3-phosphate 3-phosphatidyltransferase (PGS1); EC 2.7.8.5
8. Water + PGP(16:0/16:0) => PG(16:0/16:0) + Phosphate; catalyst: Phosphatidylglycerophosphatase GEP4, mitochondrial (GEP4); EC 3.1.3.27
9. PG(16:0/16:0) + CDP-DG(18:1(9Z)/25:1(11Z)) => Cytidine monophosphate + CL(14:1(11Z)/15:0/18:1(9Z)/25:1(11Z)) + Hydrogen Ion; catalyst: Cardiolipin synthase (CMP-forming) (CRD1); EC 2.7.8.41
10. CL(14:1(11Z)/15:0/18:1(9Z)/25:1(11Z)) => CL(14:1(11Z)/15:0/18:1(9Z)/25:1(11Z)) (the change is not specified)
11. CL(14:1(11Z)/15:0/18:1(9Z)/25:1(11Z)) => 1-MLCL(0:0/16:0/16:0/16:0); catalyst: lipase Cldp1 (CENPK1137D_3078)
12. 1-MLCL(0:0/16:0/16:0/16:0) => 2-MLCL(16:0/16:0/16:0/0:0)
13. 2-MLCL(16:0/16:0/16:0/0:0) => 2-MLCL(16:0/16:0/16:0/0:0) (the change is not specified)
14. 2-MLCL(16:0/16:0/16:0/0:0) => CL(14:1(11Z)/15:0/18:1(9Z)/25:1(11Z)); catalyst: transacylase Taz1p (CENPK1137D_1833)

Proteins
Glycerol-3-phosphate O-acyltransferase 2 (GPT2, P36148); Glycerol-3-phosphate O-acyltransferase 1 (SCT1, P32784); acyl-CoA:lyso-phospholipid acyltransferase (ALE1, Q08548); Probable 1-acyl-sn-glycerol-3-phosphate acyltransferase (SLC1, P33333); Lipase 4 (TGL4, P36165); Lysophosphatidic acid:oleoyl-CoA acyltransferase 1 (LOA1, Q06508); Lipase 5 (TGL5, Q12043); CDP-diacylglycerol--glycerol-3-phosphate 3-phosphatidyltransferase (PGS1, P25578); Phosphatidate cytidylyltransferase, mitochondrial (TAM41, P53230); Phosphatidylglycerophosphatase GEP4, mitochondrial (GEP4, P38812); Protein UPS1, mitochondrial (UPS1, Q05776); Mitochondrial distribution and morphology protein 34 (MDM34, P53083); Phosphatidate cytidylyltransferase (CDS1, P38221); Mitochondrial distribution and morphology protein 35 (MDM35, O60200); Maintenance of mitochondrial morphology protein 1 (MMM1, P41800); Mitochondrial distribution and morphology protein 10 (MDM10, P18409); Mitochondrial distribution and morphology protein 12 (MDM12, Q92328); Cardiolipin synthase (CMP-forming) (CRD1, Q07560); lipase Cldp1 (CENPK1137D_3078, N1P9W4); transacylase Taz1p (CENPK1137D_1833, N1NWI7)

Metabolites
(2E)-Hexadecenoyl-CoA; 1-MLCL(0:0/16:0/16:0/16:0); 1-palmitoylglycerol 3-phosphate; 2-MLCL(16:0/16:0/16:0/0:0); CDP-DG(14:1(11Z)/15:0); CDP-DG(18:1(9Z)/25:1(11Z)); CL(14:1(11Z)/15:0/18:1(9Z)/25:1(11Z)); Coenzyme A; Cytidine monophosphate; Cytidine triphosphate; Glycerol 3-phosphate; Glycerone phosphate; Hydrogen Ion; NADP; NADPH; PA(14:1(11Z)/15:0); PG(16:0/16:0); PGP(16:0/16:0); Palmityl-CoA; Phosphate; Pyrophosphate; Water

References
PMID 8196651, PMID 7961476, PMID 15210723, PMID 7476212, PMID 8789261, PMID 9169874, PMID 11544256, PMID 8196765, PMID 24374639, PMID 7608137, PMID 1332308, PMID 8972579, PMID 8203164